Pentose and glucuronate interconversions in Lacticaseibacillus rhamnosus GG
Subsystem of Lactobacillus rhamnosus GG ATCC 53103 (Tjmoutinho/Lactobacillus), a genome-scale metabolic model of Lacticaseibacillus rhamnosus GG. It holds 14 reactions and 17 genes.
The model file names no subsystems; reactions are grouped by the subsystem or pathway that their identifiers have in BiGG, VMH, KEGG or MetaCyc, so a group may be only a fragment of its pathway.

reaction | equation | compartment | EC | gene rule | PMID
L-ribulose-5-phosphate 4-epimerase | L-ribulose-5-phosphate <-> D-Xylulose5-phosphate | cytosol | 5.1.3.4 | 568703_._30_._peg_._2738 | -
ATP:D-xylulose 5-phosphotransferase | ATP + D-Lyxulose <-> ADP + H+ + D-Xylulose5-phosphate | cytosol | 2.7.1.17 | 568703_._30_._peg_._2759 | -
ATP:D-ribulose 5-phosphotransferase | ATP + D-Ribulose <-> ADP + H+ + D-Ribulose5-phosphate | cytosol | 2.7.1.16, 2.7.1.47 | 568703_._30_._peg_._372 | -
D-xylose aldose-ketose-isomerase | Xylose <-> D-Lyxulose | cytosol | 5.3.1.5 | 568703_._30_._peg_._1078 or 568703_._30_._peg_._1129 | -
UTP:alpha-D-glucose-1-phosphate uridylyltransferase | UTP + Glucose-1-phosphate <-> PPi + UDP-glucose | cytosol | 2.7.7.9 | 568703_._30_._peg_._1054 | -
D-Galacturonate aldose-ketose-isomerase | D-Galacturonate <-> D-Tagaturonate | cytosol | 5.3.1.12 | 568703_._30_._peg_._57 or 568703_._30_._peg_._58 | -
ATP:L-xylulose 1-phosphotransferase | ATP + L-Lyxulose <-> ADP + H+ + L-Xylulose 1-phosphate | cytosol | 2.7.1.5 | 568703_._30_._peg_._2699 or 568703_._30_._peg_._2705 | -
L-xylulose 1-phosphate glycolaldehyde-lyase (glycerone-phosphate-forming) | L-Xylulose 1-phosphate <-> Glycerone-phosphate + Glycolaldehyde | cytosol | 4.1.2.19 | 568703_._30_._peg_._205 | -
L-ribulose-5-phosphate 3-epimerase | L-ribulose-5-phosphate <-> L-Xylulose 5-phosphate | cytosol | 5.-.-.-, 5.1.3.1, 5.1.3.22 | 568703_._30_._peg_._1851 or 568703_._30_._peg_._660 | -
D-Mannonate:NAD+ 5-oxidoreductase | NAD + D-Mannonate <-> NADH + H+ + D-Fructuronate | cytosol | 1.1.1.57 | 568703_._30_._peg_._60 | -
D-glucuronate aldose-ketose-isomerase | Glucuronate <-> D-Fructuronate | cytosol | 5.3.1.12 | 568703_._30_._peg_._57 or 568703_._30_._peg_._58 | -
L-Arabitol:NADP+ 1-oxidoreductase | NADP + L-Lyxitol <-> NADPH + H+ + L-Arabinose | cytosol | 1.1.1.21 | 568703_._30_._peg_._263 | -
L-Arabinose aldose-ketose-isomerase | L-Arabinose <-> L-Ribulose | cytosol | 5.3.1.4 | 568703_._30_._peg_._332 | -
D-mannonate hydro-lyase | D-Mannonate -> H2O + 2-keto-3-deoxygluconate | cytosol | 4.2.1.8 | 568703_._30_._peg_._59 | -